DNA replication - Sporosarcina sp. ANT_H38
KEGG pathway spoh03030
Organism: Sporosarcina sp. ANT_H38 (Prokaryotes > Bacteria > Bacilli > Sporosarcina)
Projected from a reference pathway through KEGG orthologs, so not all of it need apply to this organism.
Only part of this genome's gene assignments is listed here.
Class: Genetic Information Processing > Replication and repair

Genes
ligA (GGGNBK_20825): DNA ligase (NAD+) [K01972; EC 6.5.1.2]
dnaG (GGGNBK_10230): DNA primase [K02316; EC 2.7.7.101]
polA (GGGNBK_15645): DNA polymerase I [K02335; EC 2.7.7.7]
dnaE (GGGNBK_15715): DNA polymerase III subunit alpha [K02337; EC 2.7.7.7]
dnaN (GGGNBK_01260): DNA polymerase III subunit beta [K02338; EC 2.7.7.7]
dnaN (GGGNBK_16895): DNA polymerase III subunit beta [K02338; EC 2.7.7.7]
holA (GGGNBK_14260): DNA polymerase III subunit delta [K02340; EC 2.7.7.7]
holB (GGGNBK_01530): DNA polymerase III subunit delta' [K02341; EC 2.7.7.7]
dnaX (GGGNBK_01465): DNA polymerase III subunit gamma/tau [K02343; EC 2.7.7.7]
